beta-Lactam resistance - Campylobacter fetus subsp. testudinum 03-427
KEGG pathway camp01501
Organism: Campylobacter fetus subsp. testudinum 03-427 (Prokaryotes > Bacteria > Campylobacterota > Campylobacter)
Derived from the reference map by orthology, which does not show that the pathway is active here.
Class: Human Diseases > Drug resistance: antimicrobial

## Interactions and regulation (reference wiring, genes placed by orthology)
* beta-Lactam antibiotics inhibits pbpA, pbpC, ftsI and the complex of cmeB + cmeA + sapF/cmeC.

## Genes
* CFT03427_0766: glycosyl hydrolase, family 3 [K01207; EC 3.2.1.52]
* cmeA (CFT03427_0126): multidrug efflux system CmeABC, periplasmic fusion protein CmeA [K03585]
* cmeB (CFT03427_0125): multidrug efflux system CmeABC, inner membrane drug transporter CmeB [K18138]
* cmeC (CFT03427_0124): multidrug efflux system CmeABC, outer membrane lipoprotein CmeC [K18139]
* sapF (CFT03427_0466): S-layer protein SapF, type I secretion outer membrane protein [K12340]
* pbpA (CFT03427_1011): penicillin-binding protein 1A [K05366; EC 2.4.99.28, 3.4.16.4]
* pbpC (CFT03427_1160): penicillin-binding protein 2 [K05515; EC 3.4.16.4]
* ftsI (CFT03427_0693): cell division protein FtsI/penicillin-binding protein [K03587; EC 3.4.16.4]
